S38_minglc_871_04-11-2021 (andreas-wagner-uzh/community-assembly-2022): Galactose metabolism
Organism: an organism or community that the file does not name
6 reactions.
The model file names no subsystems; reactions are grouped by the subsystem or pathway that their identifiers have in BiGG, VMH, KEGG or MetaCyc, so a group may be only a fragment of its pathway.

- NAD + gal <-> NADH + H+ + D-Galactono-1,5-lactone in the cytosol. D-Galactose:NAD+ 1-oxidoreductase, no gene assigned.
- D-Tagatose 1,6-biphosphate <-> Glycerone-phosphate + Glyceraldehyde3-phosphate in the cytosol. D-Tagatose 1,6-bisphosphate triosephosphate lyase, no gene assigned.
- H2O + sucr -> D-Glucose + fru in the cytosol. alpha-D-Glucoside glucohydrolase, no gene assigned.
- NADH + H+ + gal <-> NAD + galt in the cytosol. D-Galactose:NAD+ 1-oxidoreductase, no gene assigned.
- NADPH + H+ + gal <-> NADP + galt in the cytosol. D-Galactose:NADP+ 1-oxidoreductase, no gene assigned.
- NAD + gal -> NADH + H+ + D-Galactono-1,4-lactone in the cytosol. D-Galactose:NAD+ 1-oxidoreductase, no gene assigned.